Phenylpropanoid biosynthesis in an organism or community that the file does not name
Subsystem of 1496.3082.PATRIC.KEGGprot.bhi (csbl/cdifficile_diet_interactions), a genome-scale metabolic model of an organism or community that the file does not name. It holds 4 reactions and 4 genes.
The model file names no subsystems; reactions are grouped by the subsystem or pathway that their identifiers have in BiGG, VMH, KEGG or MetaCyc, so a group may be only a fragment of its pathway.
Identifiers like now:GBF35_11770 are KEGG genes, often of other species, which seem to stand in for this genome's matching genes.

- beta-D-Glucosyl-2-coumarinate + H2O <-> 2-Coumarinate + beta-D-Glucose in the cytosol. Beta-D-Glucosyl-2-Coumarinate Glucohydrolase (EC 3.2.1.21), encoded by now:GBF35_11770 or noa:BKM31_32915.
- 5-Hydroxyferuloyl-CoA + S-Adenosyl-L-methionine <-> Sinapoyl-CoA + S-Adenosyl-homocysteine + H+ in the cytosol. S-Adenosyl-L-Methionine:Caffeoyl-Coa 3-O-Methyltransferase (EC 2.1.1.104), encoded by bce:BC4378.
- 4-Coumarate + H+ -> 4-Vinylphenol + CO2 in the cytosol. phenylacrylic acid decarboxylase (EC 4.1.1.-), encoded by din:Selin_2041.
- Caffeate + H+ -> 3,4-Dihydroxystyrene + CO2 in the cytosol. rxn02415 (EC 4.1.1.-), encoded by din:Selin_2041.